Biotin metabolism - Shewanella sp. MTB7
KEGG pathway shem00780
Organism: Shewanella sp. MTB7 (Prokaryotes > Bacteria > other Gammaproteobacteria > Shewanella)
The steps and any description are KEGG's general ones. This genome's genes are matched to them by orthology.
Only part of this genome's gene assignments is listed here.
Class: Metabolism > Metabolism of cofactors and vitamins

Biotin biosynthesis, pimeloyl-ACP/CoA => biotin (module M00123, complete in this genome)
(1) Pimeloyl-[acyl-carrier protein] => 8-Amino-7-oxononanoate. Reaction R10124.
(2) New starting compound: Pimeloyl-CoA => 8-Amino-7-oxononanoate. Reaction R03210.
(3) 8-Amino-7-oxononanoate => 7,8-Diaminononanoate. S-Adenosyl-L-methionine + 8-Amino-7-oxononanoate <=> S-Adenosyl-4-methylthio-2-oxobutanoate + 7,8-Diaminononanoate (R03231, EC 2.6.1.62). Catalysed by adenosylmethionine---8-amino-7-oxononanoate aminotransferase: bioA (HWQ47_16120).
(4) 7,8-Diaminononanoate => Dethiobiotin. ATP + 7,8-Diaminononanoate + CO2 <=> ADP + Orthophosphate + Dethiobiotin (R03182, EC 6.3.3.3). Catalysed by dethiobiotin synthetase: bioD (HWQ47_16100).
(5) Dethiobiotin => Biotin. Dethiobiotin + Sulfur donor + 2 S-Adenosyl-L-methionine + 2 e- + 2 H+ <=> Biotin + 2 L-Methionine + 2 5'-Deoxyadenosine (R01078, EC 2.8.1.6). Catalysed by biotin synthase: hydE (HWQ47_08360), bioB (HWQ47_16115).

Pimeloyl-ACP biosynthesis, BioC-BioH pathway, malonyl-ACP => pimeloyl-ACP (module M00572, partly present)
(1) Malonyl-[acyl-carrier protein] => Malonyl-[acp] methyl ester. S-Adenosyl-L-methionine + Malonyl-[acyl-carrier protein] <=> S-Adenosyl-L-homocysteine + Malonyl-[acp] methyl ester (R09543, EC 2.1.1.197). Catalysed by malonyl-CoA O-methyltransferase: HWQ47_16105.
(2) Malonyl-[acp] methyl ester => 3-Ketoglutaryl-[acp] methyl ester. Malonyl-[acp] methyl ester + Malonyl-[acyl-carrier protein] <=> 3-Ketoglutaryl-[acp] methyl ester + CO2 + Acyl-carrier protein (R10115, EC 2.3.1.179). Catalysed by 3-oxoacyl-[acyl-carrier-protein] synthase II: HWQ47_01735.
(3) 3-Ketoglutaryl-[acp] methyl ester => 3-Hydroxyglutaryl-[acp] methyl ester. 3-Ketoglutaryl-[acp] methyl ester + NADPH + H+ <=> 3-Hydroxyglutaryl-[acp] methyl ester + NADP+ (R10116, EC 1.1.1.100). Catalysed by 3-oxoacyl-[acyl-carrier protein] reductase: HWQ47_01740.
(4) 3-Hydroxyglutaryl-[acp] methyl ester => Enoylglutaryl-[acp] methyl ester. 3-Hydroxyglutaryl-[acp] methyl ester <=> Enoylglutaryl-[acp] methyl ester + H2O (R10117, EC 4.2.1.59). Catalysed by 3-hydroxyacyl-[acyl-carrier-protein] dehydratase: fabZ (HWQ47_18720).
(5) Enoylglutaryl-[acp] methyl ester => Glutaryl-[acp] methyl ester. Reaction R10118.
(6) Glutaryl-[acp] methyl ester => 3-Ketopimeloyl-[acp] methyl ester. Glutaryl-[acp] methyl ester + Malonyl-[acyl-carrier protein] <=> 3-Ketopimeloyl-[acp] methyl ester + CO2 + Acyl-carrier protein (R10119, EC 2.3.1.179). Catalysed by 3-oxoacyl-[acyl-carrier-protein] synthase II: HWQ47_01735.
(7) 3-Ketopimeloyl-[acp] methyl ester => 3-Hydroxypimeloyl-[acp] methyl ester. 3-Ketopimeloyl-[acp] methyl ester + NADPH + H+ <=> 3-Hydroxypimeloyl-[acp] methyl ester + NADP+ (R10120, EC 1.1.1.100). Catalysed by 3-oxoacyl-[acyl-carrier protein] reductase: HWQ47_01740.
(8) 3-Hydroxypimeloyl-[acp] methyl ester => Enoylpimeloyl-[acp] methyl ester. 3-Hydroxypimeloyl-[acp] methyl ester <=> Enoylpimeloyl-[acp] methyl ester + H2O (R10121, EC 4.2.1.59). Catalysed by 3-hydroxyacyl-[acyl-carrier-protein] dehydratase: fabZ.
(9) Enoylpimeloyl-[acp] methyl ester => Pimeloyl-[acyl-carrier protein] methyl ester. Reaction R10122.
(10) Pimeloyl-[acyl-carrier protein] methyl ester => Pimeloyl-[acyl-carrier protein]. Pimeloyl-[acyl-carrier protein] methyl ester + H2O <=> Pimeloyl-[acyl-carrier protein] + Methanol (R09725, EC 3.1.1.85). Catalysed by pimeloyl-[acyl-carrier protein] methyl ester esterase: bioH (HWQ47_01425).

Further reactions
8-Amino-7-(carboxyamino)nonanoate => Dethiobiotin. 8-Amino-7-(carboxyamino)nonanoate + ATP <=> Dethiobiotin + ADP + Orthophosphate (R12934, EC 6.3.3.3). Catalysed by dethiobiotin synthetase: bioD.
Biotin => Biotinyl-5'-AMP. ATP + Biotin <=> Diphosphate + Biotinyl-5'-AMP (R01074, EC 6.3.4.15). Catalysed by BirA family transcriptional regulator, biotin operon repressor / biotin---[acetyl-CoA-carboxylase] ligase: birA (HWQ47_26400).
Biotinyl-5'-AMP => Holo-[carboxylase]. Biotinyl-5'-AMP + Apo-[carboxylase] <=> AMP + Holo-[carboxylase] (R05145, EC 6.3.4.15). Catalysed by BirA family transcriptional regulator, biotin operon repressor / biotin---[acetyl-CoA-carboxylase] ligase: birA.

Modules complete in this genome
Biotin biosynthesis, pimeloyl-ACP/CoA => biotin (M00123)
